One subsystem of iCHO_K1_published (KontoravdiLab/Bilevel-strain-design), a genome-scale metabolic model of an organism or community that the file does not name: 3 reactions and 2 genes.

reaction | equation | compartment | EC | gene rule | PMID
adenine phosphoribosyltransferase | adenine + 5-Phospho-alpha-D-ribose 1-diphosphate -> AMP(2-) + Diphosphate(3-) | cytosol | 2.4.2.7, 2.4.2.8 | 100765665 | -
guanine phosphoribosyltransferase | guanine + 5-Phospho-alpha-D-ribose 1-diphosphate -> GMP(3-) + Diphosphate(3-) | cytosol | 2.4.2.22, 2.4.2.7, 2.4.2.8 | 100769768 | -
hypoxanthine phosphoribosyltransferase (Hypoxanthine) | hypoxanthine + 5-Phospho-alpha-D-ribose 1-diphosphate -> IMP + Diphosphate(3-) | cytosol | 2.4.2.8 | 100769768 | -

Subsystem: NUCLEOTIDE SALVAGE PATHWAY